Bacillus_subtilis_subsp._subtilis_str._168_SEED_model (yw595/SEED): Pentose phosphate pathway
Organism: Bacillus subtilis subsp. subtilis str. 168
19 reactions and 18 genes.
The model file names no subsystems; reactions are grouped by the subsystem or pathway that their identifiers have in BiGG, VMH, KEGG or MetaCyc, so a group may be only a fragment of its pathway.

- NAD + beta-D-Glucose <=> NADH + H+ + Gluconolactone in the cytosol. beta-D-Glucose:NAD+ 1-oxoreductase (EC 1.1.1.47), encoded by (peg.284) or (peg.394).
- NADP + beta-D-Glucose <=> NADPH + H+ + Gluconolactone in the cytosol. beta-D-Glucose:NADP+ 1-oxoreductase (EC 1.1.1.47), encoded by (peg.284) or (peg.394).
- H2O + Gluconolactone <=> H+ + GLCN in the cytosol. D-Glucono-1,5-lactone lactonohydrolase (EC 3.1.1.17), encoded by peg.3326.
- ATP + GLCN <=> ADP + 6-Phospho-D-gluconate in the cytosol. ATP:D-Gluconate 6-phosphotransferase (EC 2.7.1.12), encoded by peg.4012.
- NADP + 6-Phospho-D-gluconate => NADPH + CO2 + D-Ribulose5-phosphate in the cytosol. 6-Phospho-D-gluconate:NADP+ 2-oxidoreductase (decarboxylating) (EC 1.1.1.351, 1.1.1.44), encoded by (peg.2391) or (peg.4014).
- Formaldehyde + D-Ribulose5-phosphate <=> D-arabino-6-Phospho-hex-3-ulose in the cytosol. D-arabino-3-Hexulose 6-phosphate formaldehyde-lyase (EC 4.1.2.-), encoded by peg.347.
- D-Ribulose5-phosphate <=> D-Xylulose5-phosphate in the cytosol. D-Ribulose-5-phosphate 3-epimerase (EC 5.1.3.1), encoded by peg.1581.
- Glyceraldehyde3-phosphate + Sedoheptulose7-phosphate <=> ribose-5-phosphate + D-Xylulose5-phosphate in the cytosol. Sedoheptulose-7-phosphate:D-glyceraldehyde-3-phosphate (EC 2.2.1.1), encoded by peg.1793.
- ATP + ribose-5-phosphate <=> AMP + PRPP in the cytosol. ATP:D-ribose-5-phosphate pyrophosphotransferase (EC 2.7.6.1), encoded by peg.51.
- ribose-5-phosphate <=> D-Ribulose5-phosphate in the cytosol. D-Ribose-5-phosphate ketol-isomerase (EC 5.3.1.6), encoded by peg.3699.
- ATP + D-Ribose <=> ADP + ribose-5-phosphate in the cytosol. ATP:D-ribose 5-phosphotransferase (EC 2.7.1.15), encoded by peg.3599.
- Ribose 1-phosphate <=> ribose-5-phosphate in the cytosol. D-Ribose 1,5-phosphomutase (EC 5.4.2.7), encoded by peg.2355.
- H2O + 6-phospho-D-glucono-1-5-lactone <=> H+ + 6-Phospho-D-gluconate in the cytosol. 6-Phospho-D-glucono-1,5-lactone lactonohydrolase (EC 3.1.1.31), encoded by peg.1303.
- D-fructose-6-phosphate + D-Erythrose4-phosphate => Glyceraldehyde3-phosphate + Sedoheptulose7-phosphate in the cytosol. Sedoheptulose-7-phosphate:D-glyceraldehyde-3-phosphate (EC 2.2.1.2), encoded by peg.3718.
- deoxyribose-5-phosphate <=> Acetaldehyde + Glyceraldehyde3-phosphate in the cytosol. 2-Deoxy-D-ribose-5-phosphate acetaldehyde-lyase (EC 4.1.2.4), encoded by peg.3947.
- 2-Keto-3-deoxy-6-phosphogluconate <=> Pyruvate + Glyceraldehyde3-phosphate in the cytosol. 2-dehydro-3-deoxy-D-gluconate-6-phosphate (EC 4.1.2.-, 4.1.2.14), encoded by peg.2215.
- deoxyribose-1-phosphate <=> deoxyribose-5-phosphate in the cytosol. 2-Deoxy-D-ribose 1-phosphate 1,5-phosphomutase (EC 5.4.2.7), encoded by peg.2355.
- ADP + deoxyribose-5-phosphate <=> ATP + Thyminose in the cytosol. Deoxyribokinase (EC 2.7.1.15), encoded by peg.3599.
- ATP + 2-keto-3-deoxygluconate <=> ADP + 2-Keto-3-deoxy-6-phosphogluconate in the cytosol. ATP:2-dehydro-3-deoxy-D-gluconate 6-phosphotransferase (EC 2.7.1.178, 2.7.1.45), encoded by peg.2216.